AGORA2 Enterococcus casseliflavus EC10: CoA synthesis
Organism: Enterococcus casseliflavus EC10
12 reactions and 11 genes.

- apoprotein + Coenzyme A → acyl carrier protein + proton + adenosine 3,5-bismonophosphate(4-) in the cytosol. acyl-carrier protein synthase (EC 2.7.8.7), encoded by ECAG_RS09630 or (WP_005226568.1 or ECAG_RS08170).
- ATP + pantetheine ⇌ ADP + proton + Pantetheine 4-phosphate in the cytosol. ATP:Pantothenate 4-Phosphotransferase (EC 2.7.1.33), encoded by 565654.4.1519_7.peg.
- ATP + proton + Pantetheine 4-phosphate → Dephospho-CoA + Diphosphate in the cytosol. Phosphopantetheine Adenylyltransferase (Ec 2.7.7.3), encoded by 565654.4.293_15.peg.
- ATP + Dephospho-CoA → ADP + Coenzyme A + proton in the cytosol. Dephospho Coenzyme A Kinase (EC 2.7.1.24), encoded by 565654.4.305_12.peg.
- 2-Dehydropantoate ⇌ 3-methyl-2-oxobutanoate + formaldehyde in the cytosol. 2 dehydropantoate formaldehyde lyase 3 methyl 2 oxobutanoate forming, encoded by ECAG_RS14250.
- 3-methyl-2-oxobutanoate + Water + 5,10-Methylenetetrahydrofolate → 2-Dehydropantoate + 5,6,7,8-Tetrahydrofolate in the cytosol. 3-methyl-2-oxobutanoate hydroxymethyltransferase (EC 2.1.2.11), encoded by ECAG_RS14250.
- 2-Dehydropantoate + proton + Nicotinamide adenine dinucleotide phosphate - reduced → Nicotinamide adenine dinucleotide phosphate + (R)-Pantoate in the cytosol. 2-dehydropantoate 2-reductase (EC 1.1.1.169), encoded by 565654.4.2037.peg.
- beta-alanine + ATP + (R)-Pantoate → AMP + proton + (R)-Pantothenate + Diphosphate in the cytosol. pantothenate synthase (EC 6.3.2.1), no gene assigned.
- ATP + (R)-Pantothenate → D-4-Phosphopantothenate + ADP + proton in the cytosol. Pantothenate Kinase (EC 2.7.1.33), encoded by 565654.4.1519_7.peg.
- D-4-Phosphopantothenate + ATP + L-cysteine → N-((R)-4-Phosphopantothenoyl)-L-cysteine + AMP + proton + Diphosphate in the cytosol. Phosphopantothenate-Cysteine Ligase (EC 6.3.2.-, 6.3.2.5), encoded by ECAG_RS11055.
- N-((R)-4-Phosphopantothenoyl)-L-cysteine + proton → Carbon dioxide + Pantetheine 4-phosphate in the cytosol. Phosphopantothenoylcysteine Decarboxylase (EC 4.1.1.36), encoded by 565654.4.2221.peg.
- D-4-Phosphopantothenate + CTP + L-cysteine → N-((R)-4-Phosphopantothenoyl)-L-cysteine + CMP + proton + Diphosphate in the cytosol. (R)-4-Phosphopantothenate:L-Cysteine Ligase Ec:6.3.2.5, encoded by 565654.4.2222.peg.